Cardiolipin Biosynthesis CL(11:0/13:0/i-15:0/i-19:0) (SMP0608448)

Organism: Rattus norvegicus
Category: Metabolite Pathway / Metabolic
Propagated by homology from SMP0183832

Summary
Cardiolipin (CL) is an important component of the inner mitochondrial membrane where it constitutes about 20% of the total lipid composition. It is essential for the optimal function of numerous enzymes that are involved in mitochondrial energy metabolism (Wikipedia). Cardiolipin biosynthesis occurs mainly in the mitochondria, but there also exists an alternative synthesis route for CDP-diacylglycerol that takes place in the endoplasmic reticulum. This second route may supplement this pathway. All membrane-localized enzymes are coloured dark green in the image. First, dihydroxyacetone phosphate (or glycerone phosphate) from glycolysis is used by the cytosolic enzyme glycerol-3-phosphate dehydrogenase [NAD(+)] to synthesize sn-glycerol 3-phosphate. Second, the mitochondrial outer membrane enzyme glycerol-3-phosphate acyltransferase esterifies an acyl-group to the sn-1 position of sn-glycerol 3-phosphate to form 1-acyl-sn-glycerol 3-phosphate (lysophosphatidic acid or LPA). Third, the enzyme 1-acyl-sn-glycerol-3-phosphate acyltransferase converts LPA into phosphatidic acid (PA or 1,2-diacyl-sn-glycerol 3-phosphate) by esterifying an acyl-group to the sn-2 position of the glycerol backbone. PA is then transferred to the inner mitochondrial membrane to continue cardiolipin synthesis. Fourth, magnesium-dependent phosphatidate cytidylyltransferase catalyzes the conversion of PA into CDP-diacylglycerol. Fifth, CDP-diacylglycerol--glycerol-3-phosphate 3-phosphatidyltransferase synthesizes phosphatidylglycerophosphate (PGP). Sixth, phosphatidylglycerophosphatase and protein-tyrosine phosphatase dephosphorylates PGP to form phosphatidylglycerol (PG). Last, cardiolipin synthase catalyzes the synthesis of cardiolipin by transferring a phosphatidyl group from a second CDP-diacylglycerol to PG. It requires a divalent metal cation cofactor.

References
PMID 15057822, PMID 22673903, PMID 15489334, PMID 15632090